# De Novo Triacylglycerol Biosynthesis TG(18:1(11Z)/18:1(11Z)/20:4(5Z,8Z,11Z,14Z)) (SMP0096110, PW097133)

Organism: Drosophila melanogaster
Category: Metabolic

## Description
A triglyceride (TG, triacylglycerol, TAG, or triacylglyceride) is an ester derived from glycerol and three fatty acids. Triglycerides are the main constituents of body fat in humans and other animals, as well as vegetable fat (Wikipedia). De novo biosynthesis of triglycerides is also known as the phosphatidic acid pathway. All membrane-localized enzymes are coloured dark green in the image. First, dihydroxyacetone phosphate (or glycerone phosphate) from glycolysis is used by the cytoplasmic enzyme glycerol-3-phosphate dehydrogenase [NAD(+)] to synthesize sn-glycerol 3-phosphate. Second, the mitochondrial outer membrane enzyme glycerol-3-phosphate acyltransferase esterifies an acyl-group to the sn-1 position of sn-glycerol 3-phosphate to form 1-acyl-sn-glycerol 3-phosphate (lysophosphatidic acid or LPA). The next three steps are localized to the endoplasmic reticulum membrane. The enzyme 1-acyl-sn-glycerol-3-phosphate acyltransferase converts LPA into phosphatidic acid (1,2-diacyl-sn-glycerol 3-phosphate) by esterifying an acyl-group to the sn-2 position of the glycerol backbone. Next, phosphatidate phosphatase catalyzes the conversion of phosphatidic acid into diacylglycerol. Last, the enzyme diacylglycerol O-acyltransferase synthesizes triacylglycerol from diacylglycerol and a fatty acyl-CoA.

## Reactions and transport
1. NADH + Dihydroxyacetone phosphate + Hydrogen Ion => NAD + Glycerol 3-phosphate; catalysed by Glycerol-3-phosphate dehydrogenase [NAD(+)], cytoplasmic (Gpdh)
2. Glycerol 3-phosphate + cis-Vaccenoyl-CoA => Coenzyme A + LPA(18:1(11Z)/0:0); catalysed by BcDNA.GH07066 (mino)
3. Transport: LPA(18:1(11Z)/0:0) [Mitochondrial Outer Membrane] => LPA(18:1(11Z)/0:0) [Endoplasmic Reticulum Membrane]
4. LPA(18:1(11Z)/0:0) + cis-Vaccenoyl-CoA => Coenzyme A + PA(18:1(11Z)/18:1(11Z)); catalysed by 1-acyl-sn-glycerol-3-phosphate acyltransferase (Agpat1)
5. Water + PA(18:1(11Z)/18:1(11Z)) => Phosphate + DG(18:1(11Z)/18:1(11Z)/0:0); catalysed by Phosphatidate phosphatase (wun)
6. Arachidonyl-CoA + DG(18:1(11Z)/18:1(11Z)/0:0) => TG(18:1(11Z)/18:1(11Z)/20:4(5Z,8Z,11Z,14Z)) + Coenzyme A; catalysed by O-acyltransferase (CG8112)

## Linked pathways
Glycolysis via Dihydroxyacetone phosphate

## Proteins
Putative phosphatidate phosphatase (wun, Q9V576); BcDNA.GH07066 (mino, Q9Y137); O-acyltransferase (CG8112, Q8MYW9); 1-acyl-sn-glycerol-3-phosphate acyltransferase (Agpat1, Q9VYJ4); Glycerol-3-phosphate dehydrogenase [NAD(+)], cytoplasmic (Gpdh, Q9VML0)

## Metabolites
Arachidonyl-CoA; Coenzyme A; DG(18:1(11Z)/18:1(11Z)/0:0); Dihydroxyacetone phosphate; Glycerol 3-phosphate; Hydrogen Ion; LPA(18:1(11Z)/0:0); NAD; NADH; PA(18:1(11Z)/18:1(11Z)); Phosphate; TG(18:1(11Z)/18:1(11Z)/20:4(5Z,8Z,11Z,14Z)); Water; cis-Vaccenoyl-CoA